One subsystem of Path2Models BMID000000141793, a genome-scale metabolic model of Lactobacillus delbrueckii subsp. bulgaricus (strain ND02): 71 reactions and 56 genes.
The model assigns no subsystems; reactions are grouped by the KEGG pathway of their KEGG reaction, so a group may be only a fragment of its pathway. Arrows are two-way because the pipeline did not curate directions.

1. ATP:pyruvate 2-O-phosphotransferase, EC 2.7.1.40
   pyruvate + ATP <=> H(+) + ADP + phosphoenolpyruvate  (intracellular)
   Genes: LDBND_0761 or LDBND_1489

2. GTP:pyruvate 2-O-phosphotransferase, EC 2.7.1.40
   H(+) + pyruvate + GTP <=> H(+) + GDP(2-) + phosphoenolpyruvate  (intracellular)
   Genes: LDBND_0761

3. IMP:L-aspartate ligase (GDP-forming), EC 6.3.4.4
   H(+) + IMP(2-) + L-aspartate(1-) + GTP <=> 2 H(+) + GDP(2-) + N(6)-(1,2-dicarboxylatoethyl)-AMP(4-) + phosphate  (intracellular)
   Genes: LDBND_0248

4. N6-(1,2-dicarboxyethyl)AMP AMP-lyase (fumarate-forming), EC 4.3.2.2
   AMP + fumarate(2-) <=> N(6)-(1,2-dicarboxylatoethyl)-AMP(4-)  (intracellular)
   Genes: LDBND_1373

5. ATP:GMP phosphotransferase, EC 2.7.4.8
   H(+) + GMP(3-) + ATP <=> GDP(2-) + ADP  (intracellular)
   Genes: LDBND_1344 or LDBND_1862

6. ATP:GDP phosphotransferase, EC 2.7.4.6, 2.7.4.8
   H(+) + GTP + ADP <=> ATP + GDP(2-)  (intracellular)
   Genes: LDBND_0761

7. dGTP:pyruvate 2-O-phosphotransferase, EC 2.7.1.40
   pyruvate + dGTP(3-) <=> H(+) + dGDP + phosphoenolpyruvate  (intracellular)
   Genes: LDBND_0761

8. ATP:dGMP phosphotransferase, EC 2.7.4.12, 2.7.4.8
   dGDP + ADP <=> ATP + dGMP(2-)  (intracellular)
   Genes: LDBND_1344 or LDBND_1862

9. 2'-Deoxyguanosine 5'-monophosphate phosphohydrolase, EC 3.1.3.2, 3.1.3.31, 3.1.3.5, 3.1.3.6, 3.6.1.11
   H2O + dGMP(2-) <=> 2'-deoxyguanosine + phosphate  (intracellular)
   Genes: LDBND_1306

10. ATP:deoxyguanosine 5'-phosphotransferase, EC 2.7.1.113, 2.7.1.74
   H(+) + dGMP(2-) + ADP <=> ATP + 2'-deoxyguanosine  (intracellular)
   Genes: LDBND_1306

11. 2'-Deoxyguanosine 5'-triphosphate diphosphohydrolase, EC 3.5.4.25, 3.6.1.-, 3.6.1.19, 3.6.1.23, 3.6.1.55, 3.6.1.56
   H2O + dGTP(3-) <=> H(+) + diphosphate(3-) + dGMP(2-)  (intracellular)
   Genes: LDBND_1508

12. 5-phosphoribosylamine:diphosphate phospho-alpha-D-ribosyltransferase (glutamate-amidating), EC 2.4.2.14
   H2O + L-glutamine zwitterion + 5-phosphoribosyl diphosphate <=> diphosphate(3-) + 5-phosphonato-D-ribosylaminium(1-) + L-glutamate  (intracellular)
   Genes: LDBND_1368

13. Xanthosine-5'-phosphate:L-glutamine amido-ligase (AMP-forming), EC 6.3.4.1, 6.3.5.2
   H2O + 5'-xanthylate(2-) + ATP + L-glutamine zwitterion <=> 2 H(+) + diphosphate(3-) + GMP(3-) + AMP + L-glutamate  (intracellular)
   Genes: LDBND_0257

14. 5'-Phosphoribosylformylglycinamide:L-glutamine amido-ligase (ADP-forming), EC 6.3.5.3
   H2O + ATP + L-glutamine zwitterion + N(2)-formyl-N(1)-(5-phospho-D-ribosyl)glycinamide(2-) <=> H(+) + 2-(Formamido)-N1-(5-prime-phosphoribosyl)acetamidine + ADP + L-glutamate + phosphate  (intracellular)
   Genes: LDBND_1369 or LDBND_1370 or LDBND_1371

15. 2-(Formamido)-N1-(5-phosphoribosyl)acetamidine cyclo-ligase (ADP-forming), EC 6.3.3.1
   H(+) + ATP + 2-(Formamido)-N1-(5-prime-phosphoribosyl)acetamidine <=> H(+) + 5-amino-1-(5-phosphonato-D-ribosyl)imidazol-3-ium + ADP + phosphate  (intracellular)
   Genes: LDBND_1367

16. 5-amino-1-(5-phospho-D-ribosyl)imidazole:carbon-dioxide ligase (ADP-forming), EC 6.3.4.18
   2 H(+) + 5-carboxylatoamino-1-(5-O-phosphonato-D-ribosyl)imidazole(3-) + ADP + phosphate <=> ATP + 5-amino-1-(5-phosphonato-D-ribosyl)imidazol-3-ium + bicarbonate  (intracellular)
   Genes: LDBND_1374

17. inosine-5'-phosphate:NADP+ oxidoreductase (aminating), EC 1.6.6.8, 1.7.1.7
   2 H(+) + GMP(3-) + NADPH <=> IMP(2-) + NH4(+) + NADP(+)  (intracellular)
   Genes: LDBND_0249

18. Inosine 5'-monophosphate phosphohydrolase, EC 3.1.3.1, 3.1.3.31, 3.1.3.5
   inosine + phosphate <=> IMP(2-) + H2O  (intracellular)
   Genes: LDBND_1306

19. IMP:NAD+ oxidoreductase, EC 1.1.1.205
   H(+) + NADH(2-) + 5'-xanthylate(2-) <=> IMP(2-) + H2O + NAD(+)  (intracellular)
   Genes: LDBND_0256

20. IMP:diphosphate phospho-D-ribosyltransferase, EC 2.4.2.8
   hypoxanthine + 5-phosphoribosyl diphosphate <=> diphosphate(3-) + IMP(2-)  (intracellular)
   Genes: LDBND_0480

21. Inosine 5'-triphosphate pyrophosphohydrolase, EC 3.6.1.-, 3.6.1.19, 3.6.1.8
   H2O + ITP(3-) <=> H(+) + diphosphate(3-) + IMP(2-)  (intracellular)
   Genes: LDBND_1508

22. IMP 1,2-hydrolase (decyclizing), EC 2.1.2.3, 3.5.4.10
   IMP(2-) + H2O <=> 5-formamido-1-(5-phospho-D-ribosyl)imidazole-4-carboxamide(2-)  (intracellular)
   Genes: LDBND_1365

23. 10-Formyltetrahydrofolate:5'-phosphoribosyl-5-amino-4-imidazolecarboxamide formyltransferase, EC 2.1.2.3
   10-formyltetrahydrofolate(2-) + 5-amino-1-(5-phospho-D-ribosyl)imidazole-4-carboxamide(2-) <=> 5-formamido-1-(5-phospho-D-ribosyl)imidazole-4-carboxamide(2-) + (6S)-5,6,7,8-tetrahydrofolate  (intracellular)
   Genes: LDBND_1365 or LDBND_0913 or LDBND_1366

24. 5-formaminoimidazole-4-carboxamide-1-beta-D-ribofuranosyl 5'-monophosphate synthetase, EC 6.3.4.-
   ATP + 5-amino-1-(5-phospho-D-ribosyl)imidazole-4-carboxamide(2-) + formate <=> 5-formamido-1-(5-phospho-D-ribosyl)imidazole-4-carboxamide(2-) + ADP + phosphate  (intracellular)
   Genes: LDBND_1365

25. 10-Formyltetrahydrofolate:5'-phosphoribosylglycinamide formyltransferase, EC 2.1.2.2
   H(+) + N(2)-formyl-N(1)-(5-phospho-D-ribosyl)glycinamide(2-) + (6S)-5,6,7,8-tetrahydrofolate <=> 10-formyltetrahydrofolate(2-) + N(1)-(5-phospho-D-ribosyl)glycinamide(1-)  (intracellular)
   Genes: LDBND_1366 or LDBND_0913 or LDBND_1365

26. 5-Phospho-D-ribosylamine:glycine ligase (ADP-forming), EC 6.3.4.13
   H(+) + N(1)-(5-phospho-D-ribosyl)glycinamide(1-) + ADP + phosphate <=> glycine + ATP + 5-phosphonato-D-ribosylaminium(1-)  (intracellular)
   Genes: LDBND_1364

27. 5'-Inosinate phosphoribohydrolase, EC 3.2.2.12
   hypoxanthine + D-ribose 5-phosphate <=> IMP(2-) + H2O  (intracellular)
   Genes: LDBND_0480

28. ATP:polynucleotide adenylyltransferase, EC 2.7.7.19, 2.7.7.48, 2.7.7.6
   ATP + A 3'-phosphopolynucleotide <=> diphosphate(3-) + A 3'-phosphopolynucleotide  (intracellular)
   Genes: LDBND_0301 or LDBND_0331 or LDBND_0332 or LDBND_0366 or LDBND_1343

29. GTP:RNA guanylyltransferase (DNA-directed), EC 2.7.7.48, 2.7.7.6
   A 3'-phosphopolynucleotide + GTP <=> diphosphate(3-) + A 3'-phosphopolynucleotide  (intracellular)
   Genes: LDBND_0301 or LDBND_0331 or LDBND_0332 or LDBND_0366 or LDBND_1343

30. Deoxyadenosine 5'-triphosphate:DNA deoxynucleotidyltransferase (DNA-directed), EC 2.7.7.7
   diphosphate(3-) + DNA <=> dATP + DNA  (intracellular)
   Genes: LDBND_0002 or LDBND_0580 or LDBND_0707 or LDBND_0759 or LDBND_1280 or LDBND_1445 or LDBND_1537 or LDBND_1543 or LDBND_1986

31. 2'-Deoxyadenosine 5'-triphosphate:oxydized-thioredoxin 2'-oxidoreductase, EC 1.17.4.2
   thioredoxin + ATP <=> thioredoxin disulfide + H2O + dATP  (intracellular)
   Genes: LDBND_0069 or LDBND_0202

32. dATP:pyruvate 2-O-phosphotransferase, EC 2.7.1.40
   pyruvate + dATP <=> H(+) + dADP + phosphoenolpyruvate  (intracellular)
   Genes: LDBND_0761

33. ATP:dAMP phosphotransferase, EC 2.7.4.11, 2.7.4.3
   dADP + ADP <=> ATP + dAMP  (intracellular)
   Genes: LDBND_0362

34. 2'-Deoxyadenosine 5'-monophosphate phosphohydrolase, EC 3.1.3.5
   H2O + dAMP <=> 2'-deoxyadenosine + phosphate  (intracellular)
   Genes: LDBND_1306

35. Deoxyadenosine aminohydrolase, EC 3.5.4.17, 3.5.4.4
   H(+) + H2O + 2'-deoxyadenosine <=> NH4(+) + 2'-deoxyinosine  (intracellular)
   Genes: LDBND_1397

36. Adenosine aminohydrolase, EC 3.5.4.4
   H(+) + H2O + adenosine <=> NH4(+) + inosine  (intracellular)
   Genes: LDBND_1397

37. Inosine ribohydrolase, EC 3.2.2.1, 3.2.2.2, 3.2.2.8
   H2O + inosine <=> hypoxanthine + beta-D-ribose  (intracellular)
   Genes: LDBND_0742

38. Adenosine ribohydrolase, EC 3.2.2.1, 3.2.2.7, 3.2.2.8
   H2O + adenosine <=> adenine + beta-D-ribose  (intracellular)
   Genes: LDBND_0742

39. Guanosine ribohydrolase, EC 3.2.2.1, 3.2.2.2, 3.2.2.8
   H2O + guanosine <=> guanine + beta-D-ribose  (intracellular)
   Genes: LDBND_0742

40. Xanthosine ribohydrolase, EC 3.2.2.1
   H2O + xanthosine <=> 9H-xanthine + beta-D-ribose  (intracellular)
   Genes: LDBND_0742

41. XMP:pyrophosphate phosphoribosyltransferase, EC 2.4.2.22, 2.4.2.8
   9H-xanthine + 5-phosphoribosyl diphosphate <=> diphosphate(3-) + 5'-xanthylate(2-)  (intracellular)
   Genes: LDBND_0480 or LDBND_0255

42. AMP:diphosphate phospho-D-ribosyltransferase, EC 2.4.2.7, 2.4.2.8
   adenine + 5-phosphoribosyl diphosphate <=> diphosphate(3-) + AMP  (intracellular)
   Genes: LDBND_1254

43. Xanthosine-5'-phosphate:ammonia ligase (AMP-forming), EC 6.3.4.1, 6.3.5.2
   2 H(+) + diphosphate(3-) + GMP(3-) + AMP <=> NH4(+) + 5'-xanthylate(2-) + ATP  (intracellular)
   Genes: LDBND_0257

44. ATP:carbamate phosphotransferase, EC 2.7.2.2
   2 H(+) + carbamoyl phosphate(2-) + ADP <=> CO(2) + NH4(+) + ATP  (intracellular)
   Genes: LDBND_1720

45. Xanthosine 5'-phosphate phosphohydrolase, EC 3.1.3.5
   H2O + 5'-xanthylate(2-) <=> xanthosine + phosphate  (intracellular)
   Genes: LDBND_1306

46. XTP pyrophosphohydrolase, EC 3.6.1.-, 3.6.1.19
   H(+) + diphosphate(3-) + 5'-xanthylate(2-) <=> XTP(3-) + H2O  (intracellular)
   Genes: LDBND_1508

47. GMP:diphosphate 5-phospho-alpha-D-ribosyltransferase, EC 2.4.2.22, 2.4.2.7, 2.4.2.8
   guanine + 5-phosphoribosyl diphosphate <=> diphosphate(3-) + GMP(3-)  (intracellular)
   Genes: LDBND_0480 or LDBND_0255 or LDBND_1254

48. Guanosine 5'-monophosphate phosphohydrolase, EC 3.1.3.1, 3.1.3.2, 3.1.3.25, 3.1.3.31, 3.1.3.5, 3.1.3.6, 3.6.1.11
   guanosine + phosphate <=> GMP(3-) + H2O  (intracellular)
   Genes: LDBND_1306

49. GTP diphosphohydrolase (diphosphate-forming), EC 3.5.4.25, 3.6.1.19, 3.6.1.55, 3.6.1.8, 3.6.1.9
   H2O + GTP <=> H(+) + diphosphate(3-) + GMP(3-)  (intracellular)
   Genes: LDBND_1508

50. Deoxyguanosine 5'-triphosphate:DNA deoxynucleotidyltransferase (DNA-directed), EC 2.7.7.7
   diphosphate(3-) + DNA <=> dGTP(3-) + DNA  (intracellular)
   Genes: LDBND_0002 or LDBND_0580 or LDBND_0707 or LDBND_0759 or LDBND_1280 or LDBND_1445 or LDBND_1537 or LDBND_1543 or LDBND_1986

51. 2'-Deoxyguanosine 5'-triphosphate:oxydized-thioredoxin 2'-oxidoreductase, EC 1.17.4.2
   thioredoxin + GTP <=> thioredoxin disulfide + H2O + dGTP(3-)  (intracellular)
   Genes: LDBND_0069 or LDBND_0202

52. ATP:dGDP phosphotransferase, EC 2.7.4.6
   H(+) + ATP + dGDP <=> dGTP(3-) + ADP  (intracellular)
   Genes: LDBND_0761

53. 2'-Deoxyinosine-5'-triphosphate pyrophosphohydrolase, EC 3.6.1.-, 3.6.1.19
   dITP + H2O <=> H(+) + diphosphate(3-) + dIMP  (intracellular)
   Genes: LDBND_1508

54. 1-(5'-Phosphoribosyl)-5-amino-4-imidazolecarboxamide:pyrophosphate phosphoribosyltransferase, EC 2.4.2.7
   5-phosphoribosyl diphosphate + 5-amino-4-imidazolecarboxyamide <=> diphosphate(3-) + 5-amino-1-(5-phospho-D-ribosyl)imidazole-4-carboxamide(2-)  (intracellular)
   Genes: LDBND_1254

55. 1-(5'-Phosphoribosyl)-5-amino-4-(N-succinocarboxamide)-imidazole AMP-lyase, EC 4.3.2.2
   (2S)-2-[5-amino-1-(5-O-phosphonato-beta-D-ribosyl)imidazole-4-carboxamido]succinate <=> 5-amino-1-(5-phospho-D-ribosyl)imidazole-4-carboxamide(2-) + fumarate(2-)  (intracellular)
   Genes: LDBND_1373

56. Adenosine:phosphate alpha-D-ribosyltransferase, EC 2.4.2.1, 2.4.2.28
   adenosine + phosphate <=> adenine + alpha-D-ribose 1-phosphate(2-)  (intracellular)
   Genes: LDBND_0742

57. D-Ribose 1,5-phosphomutase, EC 5.4.2.2, 5.4.2.7
   alpha-D-ribose 1-phosphate(2-) <=> D-ribose 5-phosphate  (intracellular)
   Genes: LDBND_1663

58. ATP:D-ribose-5-phosphate diphosphotransferase, EC 2.7.6.1
   H(+) + AMP + 5-phosphoribosyl diphosphate <=> ATP + D-ribose 5-phosphate  (intracellular)
   Genes: LDBND_0152 or LDBND_0298

59. ADP-ribose ribophosphohydrolase, EC 3.6.1.-, 3.6.1.13, 3.6.1.21, 3.6.1.53
   H2O + ADP-D-ribose <=> 2 H(+) + AMP + D-ribose 5-phosphate  (intracellular)
   Genes: LDBND_0685 or LDBND_0855 or LDBND_1587

60. ATP:deoxyadenosine 5'-phosphotransferase, EC 2.7.1.74, 2.7.1.76
   H(+) + dAMP + ADP <=> ATP + 2'-deoxyadenosine  (intracellular)
   Genes: LDBND_1306

61. ATP:dADP phosphotransferase, EC 2.7.4.6
   ATP + dADP <=> dATP + ADP  (intracellular)
   Genes: LDBND_0761

62. 1-(5-Phosphoribosyl)-5-amino-4-carboxyimidazole:L-aspartate ligase (ADP-forming), EC 6.3.2.6
   H(+) + (2S)-2-[5-amino-1-(5-O-phosphonato-beta-D-ribosyl)imidazole-4-carboxamido]succinate + ADP + phosphate <=> ATP + L-aspartate(1-) + 5-amino-1-(5-phosphonato-D-ribosyl)imidazole-4-carboxylate  (intracellular)
   Genes: LDBND_1372

63. 5-carboxyamino-1-(5-phospho-D-ribosyl)imidazole carboxymutase, EC 5.4.99.18
   5-amino-1-(5-phosphonato-D-ribosyl)imidazole-4-carboxylate <=> 5-carboxylatoamino-1-(5-O-phosphonato-D-ribosyl)imidazole(3-)  (intracellular)
   Genes: LDBND_1375

64. ATP:AMP phosphotransferase, EC 2.7.4.3
   AMP + ATP <=> 2 ADP  (intracellular)
   Genes: LDBND_0362

65. guanosine 3'-diphosphate 5'-triphosphate 5'-phosphohydrolase, EC 3.6.1.11, 3.6.1.40
   2 H(+) + guanosine 3',5'-bis(diphosphate) + phosphate <=> H(+) + guanosine 3'-diphosphate 5'-triphosphate + H2O  (intracellular)
   Genes: LDBND_0465

66. ATP:GTP 3'-diphosphotransferase, EC 2.7.6.5
   H(+) + AMP + guanosine 3'-diphosphate 5'-triphosphate <=> ATP + GTP  (intracellular)
   Genes: LDBND_0526 or LDBND_0814

67. 2',3'-Cyclic GMP 3'-nucleotidohydrolase, EC 3.1.4.16
   H2O + 2',3'-cyclic GMP <=> H(+) + 3'-GMP  (intracellular)
   Genes: LDBND_0749

68. 2',3'-Cyclic AMP 3'-nucleotidohydrolase, EC 3.1.4.16
   H2O + 2',3'-cyclic AMP <=> H(+) + 3'-AMP  (intracellular)
   Genes: LDBND_0749

69. ATP:ADP phosphatransferase, EC 2.4.2.12, 2.7.4.6, 3.6.4.10
   ATP + ADP <=> ATP + ADP  (intracellular)
   Genes: LDBND_0761

70. ATP:adenosine 5'-phosphotransferase, EC 2.7.1.20, 2.7.1.74
   H(+) + AMP + ADP <=> adenosine + ATP  (intracellular)
   Genes: LDBND_1306

71. Adenosine 5'-monophosphate phosphohydrolase, EC 3.1.3.1, 3.1.3.2, 3.1.3.31, 3.1.3.5, 3.1.3.6, 3.6.1.11, 3.6.1.5, 3.6.1.9
   adenosine + phosphate <=> AMP + H2O  (intracellular)
   Genes: LDBND_1306

Genes: LDBND_0761, LDBND_1489, LDBND_0152, LDBND_0298, LDBND_1663, LDBND_1368, LDBND_1364, LDBND_1366, LDBND_0913, LDBND_1365, LDBND_1367, LDBND_1373, LDBND_1372, LDBND_0301, LDBND_0331, LDBND_0332, LDBND_0366, LDBND_1343, LDBND_0069, LDBND_0202, LDBND_0002, LDBND_0580, LDBND_0707, LDBND_0759, LDBND_1280, LDBND_1445, LDBND_1537, LDBND_1543, LDBND_1986, LDBND_0362, LDBND_0248, LDBND_1306, LDBND_1254, LDBND_1397, LDBND_0742, LDBND_0249, LDBND_0256, LDBND_0257, LDBND_0480, LDBND_0255, LDBND_1344, LDBND_1862, LDBND_0465, LDBND_0526, LDBND_0814, LDBND_1369, LDBND_1370, LDBND_1371, LDBND_1508, LDBND_0749, LDBND_0685, LDBND_0855, LDBND_1587, LDBND_1720, LDBND_1374, LDBND_1375

Subsystem: Purine metabolism